Pseudomonas_E_qingdaonensis_S5_bc5_testmultiplegenomes (TheMEMOLab/SalmonMicrobialGenomeAtlas_SMGA): Pyrimidine metabolism
Organism: an organism or community that the file does not name
46 reactions and 48 genes.
The model file names no subsystems; reactions are grouped by the subsystem or pathway that their identifiers have in BiGG, VMH, KEGG or MetaCyc, so a group may be only a fragment of its pathway.

1. ATP 2 deoxy 5 hydroxymethylcytidine 5 diphosphate phosphotransferase, EC 2.7.4.6
   ATP + 2do5hmc5dp -> ADP + 2do5hmc5tp  (cytosol)
   Genes: Pseudomonas_E_qingdaonensis_S5_bc5__testmultiplegenomes.RAST.CDS.118

2. UDP phosphohydrolase, EC 3.6.1.5, 3.6.1.6
   H2O + UDP -> 2 H+ + Phosphate + UMP  (cytosol)
   Genes: Pseudomonas_E_qingdaonensis_S5_bc5__testmultiplegenomes.RAST.CDS.5665

3. ATP UMP phosphotransferase, EC 2.7.4.14, 2.7.4.22, 2.7.4.4
   ATP + H+ + UMP <-> ADP + UDP  (cytosol)
   Genes: Pseudomonas_E_qingdaonensis_S5_bc5__testmultiplegenomes.RAST.CDS.459 or Pseudomonas_E_qingdaonensis_S5_bc5__testmultiplegenomes.RAST.CDS.458

4. Uridine 5 monophosphate phosphohydrolase, EC 3.1.3.5
   H2O + UMP -> Phosphate + Uridine  (cytosol)
   Genes: (Pseudomonas_E_qingdaonensis_S5_bc5__testmultiplegenomes.RAST.CDS.4944 or Pseudomonas_E_qingdaonensis_S5_bc5__testmultiplegenomes.RAST.CDS.4945) or Pseudomonas_E_qingdaonensis_S5_bc5__testmultiplegenomes.RAST.CDS.1252

5. ATP UDP phosphotransferase, EC 2.7.4.6
   ATP + UDP <-> ADP + UTP  (cytosol)
   Genes: Pseudomonas_E_qingdaonensis_S5_bc5__testmultiplegenomes.RAST.CDS.118

6. UTP ammonia ligase ADP forming, EC 6.3.4.2
   ATP + Ammonium + UTP -> 2 H+ + ADP + Phosphate + CTP  (cytosol)
   Genes: Pseudomonas_E_qingdaonensis_S5_bc5__testmultiplegenomes.RAST.CDS.481 or Pseudomonas_E_qingdaonensis_S5_bc5__testmultiplegenomes.RAST.CDS.480

7. CTP diphosphohydrolase diphosphate forming, EC 3.6.1.-, 3.6.1.65, 3.6.1.8
   H2O + CTP -> 2 H+ + Diphosphate + CMP  (cytosol)
   Genes: Pseudomonas_E_qingdaonensis_S5_bc5__testmultiplegenomes.RAST.CDS.3609

8. CTP aminohydrolase, EC 3.5.4.13
   H2O + H+ + CTP -> Ammonium + UTP  (cytosol)
   Genes: Pseudomonas_E_qingdaonensis_S5_bc5__testmultiplegenomes.RAST.CDS.3730

9. UTP L glutamine amido ligase ADP forming, EC 6.3.4.2
   ATP + H2O + L-Glutamine + UTP -> 2 H+ + ADP + Phosphate + L-Glutamate + CTP  (cytosol)
   Genes: Pseudomonas_E_qingdaonensis_S5_bc5__testmultiplegenomes.RAST.CDS.481 or Pseudomonas_E_qingdaonensis_S5_bc5__testmultiplegenomes.RAST.CDS.480

10. ATP CDP phosphotransferase, EC 2.7.4.6
   ATP + CDP <-> ADP + CTP  (cytosol)
   Genes: Pseudomonas_E_qingdaonensis_S5_bc5__testmultiplegenomes.RAST.CDS.118

11. Uridine triphosphate pyrophosphohydrolase, EC 3.6.1.19, 3.6.1.8
   H2O + UTP -> 2 H+ + Diphosphate + UMP  (cytosol)
   Genes: Pseudomonas_E_qingdaonensis_S5_bc5__testmultiplegenomes.RAST.CDS.3609

12. Cytidine 5 monophosphate phosphoribohydrolase, EC 3.2.2.10
   H2O + CMP <-> Alpha-D-Ribose 5-phosphate + Cytosine  (cytosol)
   Genes: Pseudomonas_E_qingdaonensis_S5_bc5__testmultiplegenomes.RAST.CDS.2896 or Pseudomonas_E_qingdaonensis_S5_bc5__testmultiplegenomes.RAST.CDS.2895

13. Cytosine aminohydrolase, EC 3.5.4.1
   H2O + H+ + Cytosine -> Ammonium + Uracil  (cytosol)
   Genes: Pseudomonas_E_qingdaonensis_S5_bc5__testmultiplegenomes.RAST.CDS.2323 or Pseudomonas_E_qingdaonensis_S5_bc5__testmultiplegenomes.RAST.CDS.2472

14. UMP diphosphate phospho alpha D ribosyltransferase, EC 2.4.2.9
   5-Phospho-alpha-D-ribose 1-diphosphate + Uracil -> H+ + Diphosphate + UMP  (cytosol)
   Genes: Pseudomonas_E_qingdaonensis_S5_bc5__testmultiplegenomes.RAST.CDS.5744 and Pseudomonas_E_qingdaonensis_S5_bc5__testmultiplegenomes.RAST.CDS.6259

15. 5 6 Dihydrouracil NAD plus oxidoreductase, EC 1.3.1.1
   NAD+ + 5,6-dihydrouracil <-> H+ + NADH + Uracil  (cytosol)
   Genes: Pseudomonas_E_qingdaonensis_S5_bc5__testmultiplegenomes.RAST.CDS.1716 or Pseudomonas_E_qingdaonensis_S5_bc5__testmultiplegenomes.RAST.CDS.1717

16. Cytidine 5 monophosphate phosphohydrolase, EC 3.1.3.5, 3.1.3.91
   H2O + CMP -> Phosphate + Cytidine  (cytosol)
   Genes: (Pseudomonas_E_qingdaonensis_S5_bc5__testmultiplegenomes.RAST.CDS.4944 or Pseudomonas_E_qingdaonensis_S5_bc5__testmultiplegenomes.RAST.CDS.4945) or Pseudomonas_E_qingdaonensis_S5_bc5__testmultiplegenomes.RAST.CDS.1252

17. ATP CMP phosphotransferase, EC 2.7.4.14, 2.7.4.25
   ATP + H+ + CMP <-> ADP + CDP  (cytosol)
   Genes: Pseudomonas_E_qingdaonensis_S5_bc5__testmultiplegenomes.RAST.CDS.3472

18. CDP phosphohydrolase, EC 3.6.1.5, 3.6.1.6
   H2O + CDP -> 2 H+ + Phosphate + CMP  (cytosol)
   Genes: Pseudomonas_E_qingdaonensis_S5_bc5__testmultiplegenomes.RAST.CDS.5665

19. 2 Deoxycytidine diphosphate oxidized thioredoxin 2 oxidoreductase, EC 1.17.4.1
   CDP + Reduced thioredoxin -> H2O + DCDP + Oxidized thioredoxin  (cytosol)
   Genes: Pseudomonas_E_qingdaonensis_S5_bc5__testmultiplegenomes.RAST.CDS.3642 or Pseudomonas_E_qingdaonensis_S5_bc5__testmultiplegenomes.RAST.CDS.3641

20. ATP dCMP phosphotransferase, EC 2.7.4.14, 2.7.4.25
   ATP + H+ + DCMP <-> ADP + DCDP  (cytosol)
   Genes: Pseudomonas_E_qingdaonensis_S5_bc5__testmultiplegenomes.RAST.CDS.3472

21. ATP dCDP phosphotransferase, EC 2.7.4.6
   ATP + DCDP <-> ADP + DCTP  (cytosol)
   Genes: Pseudomonas_E_qingdaonensis_S5_bc5__testmultiplegenomes.RAST.CDS.118

22. dCTP aminohydrolase, EC 3.5.4.13
   H2O + H+ + DCTP -> Ammonium + DUTP  (cytosol)
   Genes: Pseudomonas_E_qingdaonensis_S5_bc5__testmultiplegenomes.RAST.CDS.3730

23. dUTP nucleotidohydrolase, EC 3.6.1.19, 3.6.1.23
   H2O + DUTP -> 2 H+ + Diphosphate + DUMP  (cytosol)
   Genes: Pseudomonas_E_qingdaonensis_S5_bc5__testmultiplegenomes.RAST.CDS.5041

24. ATP dUMP phosphotransferase, EC 2.7.4.4, 2.7.4.9
   ATP + H+ + DUMP <-> ADP + DUDP  (cytosol)
   Genes: Pseudomonas_E_qingdaonensis_S5_bc5__testmultiplegenomes.RAST.CDS.3332

25. ATP dUDP phosphotransferase, EC 2.7.4.6
   ATP + DUDP <-> ADP + DUTP  (cytosol)
   Genes: Pseudomonas_E_qingdaonensis_S5_bc5__testmultiplegenomes.RAST.CDS.118

26. 5 10 Methylenetetrahydrofolate dUMP C methyltransferase, EC 2.1.1.45
   5,10-Methylenetetrahydrofolate + DUMP -> 7,8-Dihydrofolate + DTMP  (cytosol)
   Genes: Pseudomonas_E_qingdaonensis_S5_bc5__testmultiplegenomes.RAST.CDS.4861

27. Thymidylate 5 phosphohydrolase, EC 3.1.3.35, 3.1.3.5
   H2O + DTMP -> Phosphate + Thymidine  (cytosol)
   Genes: (Pseudomonas_E_qingdaonensis_S5_bc5__testmultiplegenomes.RAST.CDS.4944 or Pseudomonas_E_qingdaonensis_S5_bc5__testmultiplegenomes.RAST.CDS.4945) or Pseudomonas_E_qingdaonensis_S5_bc5__testmultiplegenomes.RAST.CDS.1252

28. thymidine phosphate deoxy alpha D ribosyltransferase, EC 2.4.2.2, 2.4.2.4
   Phosphate + Thymidine <-> Thymine + 2-Deoxy-D-ribose 1-phosphate  (cytosol)
   Genes: Pseudomonas_E_qingdaonensis_S5_bc5__testmultiplegenomes.RAST.CDS.6310 or Pseudomonas_E_qingdaonensis_S5_bc5__testmultiplegenomes.RAST.CDS.6311

29. ATP dTMP phosphotransferase, EC 2.7.4.12, 2.7.4.13, 2.7.4.9
   ATP + H+ + DTMP <-> ADP + DTDP  (cytosol)
   Genes: Pseudomonas_E_qingdaonensis_S5_bc5__testmultiplegenomes.RAST.CDS.3332

30. ATP dTDP phosphotransferase, EC 2.7.4.6
   ATP + DTDP <-> ADP + DTTP  (cytosol)
   Genes: Pseudomonas_E_qingdaonensis_S5_bc5__testmultiplegenomes.RAST.CDS.118

31. 2 Deoxyuridine 5 monophosphate phosphohydrolase, EC 3.1.3.5
   H2O + DUMP -> Phosphate + Deoxyuridine  (cytosol)
   Genes: Pseudomonas_E_qingdaonensis_S5_bc5__testmultiplegenomes.RAST.CDS.1252 or (Pseudomonas_E_qingdaonensis_S5_bc5__testmultiplegenomes.RAST.CDS.4944 or Pseudomonas_E_qingdaonensis_S5_bc5__testmultiplegenomes.RAST.CDS.4945)

32. hydrogen carbonate L glutamine amido ligase ADP forming carbamate phosphorylating, EC 6.3.5.5
   2 ATP + H2O + L-Glutamine + Bicarbonate -> 2 H+ + 2 ADP + Phosphate + L-Glutamate + Carbamoyl phosphate  (cytosol)
   Genes: (Pseudomonas_E_qingdaonensis_S5_bc5__testmultiplegenomes.RAST.CDS.4282 or Pseudomonas_E_qingdaonensis_S5_bc5__testmultiplegenomes.RAST.CDS.4281) and (Pseudomonas_E_qingdaonensis_S5_bc5__testmultiplegenomes.RAST.CDS.4284 or Pseudomonas_E_qingdaonensis_S5_bc5__testmultiplegenomes.RAST.CDS.4283)

33. carbamoyl phosphate L aspartate carbamoyltransferase, EC 2.1.3.2
   Carbamoyl phosphate + L-Aspartate -> H+ + Phosphate + N-Carbamoyl-L-aspartate  (cytosol)
   Genes: Pseudomonas_E_qingdaonensis_S5_bc5__testmultiplegenomes.RAST.CDS.5743 or Pseudomonas_E_qingdaonensis_S5_bc5__testmultiplegenomes.RAST.CDS.5742

34. S dihydroorotate amidohydrolase, EC 3.5.2.3
   H2O + dhor_S <-> H+ + N-Carbamoyl-L-aspartate  (cytosol)
   Genes: Pseudomonas_E_qingdaonensis_S5_bc5__testmultiplegenomes.RAST.CDS.3747 or Pseudomonas_E_qingdaonensis_S5_bc5__testmultiplegenomes.RAST.CDS.1684 or Pseudomonas_E_qingdaonensis_S5_bc5__testmultiplegenomes.RAST.CDS.5741 or Pseudomonas_E_qingdaonensis_S5_bc5__testmultiplegenomes.RAST.CDS.3748

35. P1 P4 bis5 uridyl tetraphosphate uridylohydrolase, EC 3.6.1.17
   H2O + up4g -> H+ + UMP + UTP  (cytosol)
   Genes: Pseudomonas_E_qingdaonensis_S5_bc5__testmultiplegenomes.RAST.CDS.4581

36. 5 Methylcytosine aminohydrolase, EC 3.5.4.1
   H2O + H+ + 5mtc -> Ammonium + Thymine  (cytosol)
   Genes: Pseudomonas_E_qingdaonensis_S5_bc5__testmultiplegenomes.RAST.CDS.2323 or Pseudomonas_E_qingdaonensis_S5_bc5__testmultiplegenomes.RAST.CDS.2472

37. 2 Deoxycytidine 5 monophosphate phosphohydrolase, EC 3.1.3.-, 3.1.3.5
   H2O + DCMP -> Phosphate + Deoxycytidine  (cytosol)
   Genes: Pseudomonas_E_qingdaonensis_S5_bc5__testmultiplegenomes.RAST.CDS.1252 or (Pseudomonas_E_qingdaonensis_S5_bc5__testmultiplegenomes.RAST.CDS.4944 or Pseudomonas_E_qingdaonensis_S5_bc5__testmultiplegenomes.RAST.CDS.4945)

38. S dihydroorotate NAD plus oxidoreductase, EC 1.3.1.14, 1.3.3.2
   NAD+ + dhor_S <-> H+ + NADH + Orotate  (cytosol)
   Genes: Pseudomonas_E_qingdaonensis_S5_bc5__testmultiplegenomes.RAST.CDS.1680 or Pseudomonas_E_qingdaonensis_S5_bc5__testmultiplegenomes.RAST.CDS.1681

39. Orotidine 5 phosphate diphosphate phospho alpha D ribosyl transferase, EC 2.4.2.10
   5-Phospho-alpha-D-ribose 1-diphosphate + Orotate -> H+ + Diphosphate + Orotidine 5'-phosphate  (cytosol)
   Genes: Pseudomonas_E_qingdaonensis_S5_bc5__testmultiplegenomes.RAST.CDS.5046

40. orotidine 5 phosphate carboxy lyase UMP forming, EC 4.1.1.23
   H+ + Orotidine 5'-phosphate -> CO2 + UMP  (cytosol)
   Genes: Pseudomonas_E_qingdaonensis_S5_bc5__testmultiplegenomes.RAST.CDS.3447

41. 5 6 Dihydrouracil amidohydrolase, EC 3.5.2.2
   H2O + 5,6-dihydrouracil -> H+ + N-Carbamoyl-beta-alanine  (cytosol)
   Genes: Pseudomonas_E_qingdaonensis_S5_bc5__testmultiplegenomes.RAST.CDS.1718

42. N Carbamoyl beta alanine amidohydrolase, EC 3.5.1.6
   H2O + 2 H+ + N-Carbamoyl-beta-alanine -> CO2 + Ammonium + Beta-Alanine  (cytosol)
   Genes: Pseudomonas_E_qingdaonensis_S5_bc5__testmultiplegenomes.RAST.CDS.1683 or Pseudomonas_E_qingdaonensis_S5_bc5__testmultiplegenomes.RAST.CDS.1720

43. 5 6 Dihydrothymine amidohydrolase, EC 3.5.2.2
   H2O + 5,6-Dihydrothymine -> H+ + 3-Ureidoisobutyrate  (cytosol)
   Genes: Pseudomonas_E_qingdaonensis_S5_bc5__testmultiplegenomes.RAST.CDS.1718

44. 3 Ureidoisobutyrate amidohydrolase, EC 3.5.1.6
   H2O + 2 H+ + 3-Ureidoisobutyrate -> CO2 + Ammonium + L-3-Amino-isobutanoate  (cytosol)
   Genes: Pseudomonas_E_qingdaonensis_S5_bc5__testmultiplegenomes.RAST.CDS.1720 or Pseudomonas_E_qingdaonensis_S5_bc5__testmultiplegenomes.RAST.CDS.1683

45. NADPH oxidized thioredoxin oxidoreductase, EC 1.6.4.5, 1.8.1.9
   NADP+ + Reduced thioredoxin -> H+ + NADPH + Oxidized thioredoxin  (cytosol)
   Genes: Pseudomonas_E_qingdaonensis_S5_bc5__testmultiplegenomes.RAST.CDS.719 or Pseudomonas_E_qingdaonensis_S5_bc5__testmultiplegenomes.RAST.CDS.720 or Pseudomonas_E_qingdaonensis_S5_bc5__testmultiplegenomes.RAST.CDS.6308

46. 2 Deoxyuridine 5 diphosphate oxidized thioredoxin 2 oxidoreductase, EC 1.17.4.1
   UDP + Reduced thioredoxin -> H2O + DUDP + Oxidized thioredoxin  (cytosol)
   Genes: Pseudomonas_E_qingdaonensis_S5_bc5__testmultiplegenomes.RAST.CDS.3642 or Pseudomonas_E_qingdaonensis_S5_bc5__testmultiplegenomes.RAST.CDS.3641